Biosynthesis of siderophore group nonribosomal peptides in Myxococcus stipitatus (strain DSM 14675 / JCM 12634 / Mx s8)
Subsystem of Path2Models BMID000000142476, a genome-scale metabolic model of Myxococcus stipitatus (strain DSM 14675 / JCM 12634 / Mx s8). It holds 3 reactions and 4 genes.
The model assigns no subsystems; reactions are grouped by the KEGG pathway of their KEGG reaction, so a group may be only a fragment of its pathway. Arrows are two-way because the pipeline did not curate directions.

reaction | equation | compartment | EC | gene rule | PMID
chorismate hydroxymutase | chorismate(2-) <=> isochorismate(2-) | intracellular | 5.4.4.2, 5.4.99.6 | MYSTI_04306 or MYSTI_04447 | -
Isochorismate pyruvate-hydrolase | H2O + isochorismate(2-) <=> 2,3-dihydroxy-2,3-dihydrobenzoate + pyruvate | intracellular | 3.3.2.1 | MYSTI_04308 | -
2,3-dihydro-2,3-dihydroxybenzoate:NAD+ oxidoreductase | H(+) + NADH(2-) + 2,3-dihydroxybenzoate <=> 2,3-dihydroxy-2,3-dihydrobenzoate + NAD(+) | intracellular | 1.3.1.28 | MYSTI_04305 | -